Model Exported from COBRA Toolbox (hongzhonglu/yeast_GEM_multi_omics_analysis): genome-scale metabolic model of Saccharomyces cerevisiae S288C
File BY4741_Stressed_1784042160_C50_BY27.xml in the GitHub repository hongzhonglu/yeast_GEM_multi_omics_analysis.

The model has 2659 reactions, 2296 metabolites and 763 genes. Metabolites by compartment: cytoplasm 2296.

Subsystems (reactions, genes):
- Exchange reaction: 273, 0
- Glycerolipid metabolism: 236, 21
- Transport [c, e]: 201, 84
- SLIME reaction: 188, 0
- Transport [c, m]: 107, 25
- Glycerophospholipid metabolism: 102, 23
- Inositol phosphate metabolism: 81, 18
- Transport [erm, lp]: 78, 0
- Purine metabolism: 73, 39
- Transport [c, erm]: 72, 3
- Sphingolipid metabolism: 66, 11
- Pyrimidine metabolism: 54, 29
- Transport [ce, erm]: 52, 1
- Transport [c, n]: 49, 0
- Transport [er, g]: 40, 0
- Transport [erm, vm]: 40, 0
- Fatty acid degradation: 38, 2
- Transport [c, v]: 35, 10
- Transport [c, lp]: 34, 0
- Transport [erm, gm]: 32, 1
- Transport [c, ce]: 31, 8
- Transport [erm, mm]: 30, 0
- Steroid biosynthesis: 28, 14
- Transport [c, er]: 28, 4
- Transport [c, p]: 27, 2
- Terpenoid backbone biosynthesis: 26, 12
- Glycolysis / gluconeogenesis: 25, 41
- tRNA metabolism: 24, 26
- Biosynthesis of unsaturated fatty acids: 24, 7
- Phenylalanine, tyrosine and tryptophan biosynthesis: 21, 14
- Arginine and proline metabolism: 21, 13
- Glycine, serine and threonine metabolism: 21, 18
- Fatty acid ester pathway: 21, 22
- Cysteine and methionine metabolism: 20, 21
- Valine, leucine and isoleucine metabolism: 19, 10
- Fatty acid biosynthesis: 18, 10
- Transport [c, mm]: 15, 1
- Nicotinate and nicotinamide metabolism: 14, 18
- Transport [c, g]: 14, 2
- Pyruvate metabolism: 13, 21
- Sulfur metabolism: 13, 12
- Pentose phosphate pathway: 13, 19
- Transport [c, vm]: 13, 0
- Alanine, aspartate and glutamate metabolism: 12, 13
- Porphyrin and chlorophyll metabolism: 12, 21
- Oxidative phosphorylation: 12, 55
- Dipeptidases: 12, 3
- Starch and sucrose metabolism: 11, 24
- Tryptophan metabolism: 11, 11
- Complex alcohol metabolism: 11, 12
- Histidine metabolism: 10, 7
- Riboflavin metabolism: 10, 8
- Pantothenate and coa biosynthesis: 10, 10
- Folate biosynthesis: 10, 7
- Tyrosine metabolism: 10, 7
- Glutathione metabolism: 10, 21
- N-glycan biosynthesis: 9, 18
- Citrate cycle (TCA cycle): 9, 15
- Growth: 9, 0
- Lysine metabolism: 8, 10
- Arginine biosynthesis: 8, 7
- Thiamine metabolism: 8, 5
- Transport [erm, n]: 8, 0
- Transport [vm, gm]: 8, 0
- Transport [vm, ce]: 8, 0
- Butanoate metabolism: 6, 5
- Pentose and glucuronate interconversions: 6, 2
- Glyoxylate and dicarboxylate metabolism: 6, 2
- Amino sugar and nucleotide sugar metabolism: 6, 8
- Alternate carbon metabolism: 6, 3
- Arachidonic acid metabolism: 6, 1
- Vitamin b6 metabolism: 6, 2
- Transport [c, gm]: 6, 0
- One carbon pool by folate: 5, 4
- Phenylalanine metabolism: 5, 9
- Fructose and mannose metabolism: 5, 5
- Galactose metabolism: 5, 2
- Transport [erm, er]: 5, 1
- Transport [m, mm]: 5, 3
- Transport [p, m]: 5, 0
- Ubiquinone and other terpenoid-quinone biosynthesis: 4, 1
- Beta-alanine metabolism: 4, 3
- Nitrogen metabolism: 4, 1
- Sphingoglycolipid metabolism: 4, 2
- Biotin metabolism: 2, 1
- Glycosylphosphatidylinositol (gpi)-anchor biosynthesis: 2, 3
- Cellular response to anaerobic conditions: 2, 1
- C5-branched dibasic acid metabolism: 2, 0
- Superoxide metabolism: 2, 2
- Taurine and hypotaurine metabolism: 2, 0
- Propanoate metabolism: 1, 0
- DNA repair: 1, 1

Biomass reaction biomass pseudoreaction: 55.3 ATP + 55.3 H2O + lipid + protein + carbohydrate + RNA + DNA + cofactor + ion => 55.3 ADP + biomass + 55.3 H+ + 55.3 phosphate